Cardiolipin Biosynthesis CL(i-14:0/17:0/17:0/a-25:0) (SMP0237393)

Organism: Homo sapiens
Category: Metabolite Pathway / Metabolic

Description:
Cardiolipin (CL) is an important component of the inner mitochondrial membrane where it constitutes about 20% of the total lipid composition. It is essential for the optimal function of numerous enzymes that are involved in mitochondrial energy metabolism (Wikipedia). Cardiolipin biosynthesis occurs mainly in the mitochondria, but there also exists an alternative synthesis route for CDP-diacylglycerol that takes place in the endoplasmic reticulum. This second route may supplement this pathway. All membrane-localized enzymes are coloured dark green in the image. First, dihydroxyacetone phosphate (or glycerone phosphate) from glycolysis is used by the cytosolic enzyme glycerol-3-phosphate dehydrogenase [NAD(+)] to synthesize sn-glycerol 3-phosphate. Second, the mitochondrial outer membrane enzyme glycerol-3-phosphate acyltransferase esterifies an acyl-group to the sn-1 position of sn-glycerol 3-phosphate to form 1-acyl-sn-glycerol 3-phosphate (lysophosphatidic acid or LPA). Third, the enzyme 1-acyl-sn-glycerol-3-phosphate acyltransferase converts LPA into phosphatidic acid (PA or 1,2-diacyl-sn-glycerol 3-phosphate) by esterifying an acyl-group to the sn-2 position of the glycerol backbone. PA is then transferred to the inner mitochondrial membrane to continue cardiolipin synthesis. Fourth, magnesium-dependent phosphatidate cytidylyltransferase catalyzes the conversion of PA into CDP-diacylglycerol. Fifth, CDP-diacylglycerol--glycerol-3-phosphate 3-phosphatidyltransferase synthesizes phosphatidylglycerophosphate (PGP). Sixth, phosphatidylglycerophosphatase and protein-tyrosine phosphatase dephosphorylates PGP to form phosphatidylglycerol (PG). Last, cardiolipin synthase catalyzes the synthesis of cardiolipin by transferring a phosphatidyl group from a second CDP-diacylglycerol to PG. It requires a divalent metal cation cofactor.

Reactions among these elements:
1. Dihydroxyacetone phosphate + NADH => Glycerol 3-phosphate + NAD; enzyme: Glycerol-3-phosphate dehydrogenase [NAD(+)], cytoplasmic (GPD1)
2. Isotetradecanoyl-CoA + Glycerol 3-phosphate => Coenzyme A + LysoPA(i-14:0/0:0); enzyme: Glycerol-3-phosphate acyltransferase (GPAM)

Proteins:
Glycerol-3-phosphate dehydrogenase [NAD(+)], cytoplasmic (GPD1, P21695); 1-Acyl-sn-glycerol-3-phosphate acyltransferase epsilon (AGPAT5, Q9NUQ2); Phosphatidate cytidylyltransferase 2 (CDS2, O95674); CDP-diacylglycerol--glycerol-3-phosphate 3-phosphatidyltransferase, mitochondrial (PGS1, Q32NB8); Phosphatidylglycerophosphatase and protein-tyrosine phosphatase 1 (PTPMT1, Q8WUK0); Cardiolipin synthase (CRLS1, Q9UJA2); Glycerol-3-phosphate acyltransferase

Genes in the diagram:
GPAM

Metabolites:
Coenzyme A; Cytidine monophosphate; Cytidine triphosphate; Dihydroxyacetone phosphate; Glycerol 3-phosphate; Heptadecanoyl-CoA; Hydrogen Ion; Isotetradecanoyl-CoA; LysoPA(i-14:0/0:0); NAD; NADH; PG(16:0/16:0); Phosphate; Pyrophosphate; Water

References:
PMID 16678169, PMID 21173190, PMID 22409430, PMID 16460752, PMID 24549054, PMID 7772607, PMID 14702039, PMID 17974005